Nicotinate and nicotinamide metabolism - Citrobacter sp. Y3
KEGG pathway ciy00760
Organism: Citrobacter sp. Y3 (Prokaryotes > Bacteria > Enterobacteria > Citrobacter)
Derived from the reference map by orthology, which does not show that the pathway is active here.
Only part of this genome's gene assignments is listed here.
Class: Metabolism > Metabolism of cofactors and vitamins

[NAD biosynthesis, aspartate => quinolinate => NAD (module M00115, complete in this genome)]
(1) L-Aspartate => Iminoaspartate. L-Aspartate + Oxygen <=> Iminoaspartate + Hydrogen peroxide (R00481, EC 1.4.3.16). Catalysed by L-aspartate oxidase: nadB (HAP28_19360).
(2) Iminoaspartate => Quinolinate. Quinolinate + 2 H2O + Orthophosphate <=> Iminoaspartate + Glycerone phosphate (R04292, EC 2.5.1.72). Catalysed by quinolinate synthase: nadA (HAP28_08355).
(3) Quinolinate => Nicotinate D-ribonucleotide. Nicotinate D-ribonucleotide + Diphosphate + CO2 <=> Quinolinate + 5-Phospho-alpha-D-ribose 1-diphosphate (R03348, EC 2.4.2.19). Catalysed by nicotinate-nucleotide pyrophosphorylase (carboxylating): nadC (HAP28_05515).
(4) Nicotinate D-ribonucleotide <=> Deamino-NAD+. ATP + Nicotinate D-ribonucleotide <=> Diphosphate + Deamino-NAD+ (R03005, EC 2.7.7.1, 2.7.7.18). Catalysed by nicotinate-nucleotide adenylyltransferase: nadD (HAP28_07795); HTH-type transcriptional regulator, transcriptional repressor of NAD biosynthesis genes: nadR (HAP28_21275).
(5) Deamino-NAD+ => NAD+. ATP + Deamino-NAD+ + Ammonia <=> AMP + Diphosphate + NAD+ (R00189, EC 6.3.1.5). Catalysed by NAD+ synthase: nadE (HAP28_10860).

[Further reactions]
- Succinate semialdehyde => Succinate. Succinate semialdehyde + NAD+ + H2O <=> Succinate + NADH + H+ (R00713, EC 1.2.1.16, 1.2.1.24). Catalysed by succinate-semialdehyde dehydrogenase: sad (HAP28_11875).
- Succinate semialdehyde => Succinate. Succinate semialdehyde + NADP+ + H2O <=> Succinate + NADPH + H+ (R00714, EC 1.2.1.16). Catalysed by succinate-semialdehyde dehydrogenase: sad.
- Nicotinate D-ribonucleotide <=> Nicotinate. Nicotinate D-ribonucleotide + Diphosphate + ADP + Orthophosphate <=> Nicotinate + 5-Phospho-alpha-D-ribose 1-diphosphate + ATP + H2O + H+ (R01724, EC 6.3.4.21). Catalysed by nicotinate phosphoribosyltransferase: pncB (HAP28_09320).
- Nicotinate D-ribonucleotide => Nicotinate D-ribonucleoside. Nicotinate D-ribonucleotide + H2O <=> Nicotinate D-ribonucleoside + Orthophosphate (R03346, EC 3.1.3.5). Catalysed by 5'-nucleotidase: nagD (HAP28_07915); 5'/3'-nucleotidase: surE (HAP28_20155).
- Nicotinate D-ribonucleoside <=> Nicotinate. Nicotinate D-ribonucleoside + Orthophosphate <=> Nicotinate + alpha-D-Ribose 1-phosphate + H+ (R02295, EC 2.4.2.1). Catalysed by purine-nucleoside phosphorylase: xapA (HAP28_18245); purine-nucleoside phosphorylase: deoD (HAP28_21300).
- Deamino-NAD+ => Nicotinate D-ribonucleotide. Deamino-NAD+ + H2O <=> AMP + Nicotinate D-ribonucleotide (R03004, EC 3.6.1.22, 3.6.1.9). Catalysed by NAD+ diphosphatase: nudC (HAP28_23510); nucleoside triphosphate diphosphatase: mazG (HAP28_20270).
- Nicotinamide => Nicotinate. Nicotinamide + H2O <=> Nicotinate + Ammonia (R01268, EC 3.5.1.19). Catalysed by nicotinamidase/pyrazinamidase: pncA (HAP28_10735).
- NAD+ => Nicotinamide D-ribonucleotide. NAD+ + H2O <=> AMP + Nicotinamide D-ribonucleotide (R00103, EC 3.6.1.22, 3.6.1.9). Catalysed by NAD+ diphosphatase: nudC; nucleoside triphosphate diphosphatase: mazG.
- Nicotinamide D-ribonucleotide <=> NAD+. ATP + Nicotinamide D-ribonucleotide <=> Diphosphate + NAD+ (R00137, EC 2.7.7.1, 2.7.7.18). Catalysed by nicotinate-nucleotide adenylyltransferase: nadD; HTH-type transcriptional regulator, transcriptional repressor of NAD biosynthesis genes: nadR.
- NAD+ => NADP+. ATP + NAD+ <=> ADP + NADP+ (R00104, EC 2.7.1.23). Catalysed by NAD+ kinase: nadK (HAP28_19555).
- NAD+ <=> NADP+. NADPH + NAD+ <=> NADP+ + NADH (R00112, EC 1.6.1.1). Catalysed by NAD(P) transhydrogenase: sthA (HAP28_23695).
- NAD+ => Nicotinamide. NAD+ + Histone N6-acetyl-L-lysine + H2O <=> Nicotinamide + Histone-L-lysine + O-Acetyl-ADP-ribose + H+ (R10633, EC 2.3.1.286). Catalysed by NAD-dependent protein deacetylase/lipoamidase: cobB (HAP28_10470).
- NAD+ => Nicotinamide. NAD+ + Protein N6-acetyl-L-lysine + H2O <=> Nicotinamide + Protein lysine + O-Acetyl-ADP-ribose + H+ (R10634, EC 2.3.1.286). Catalysed by NAD-dependent protein deacetylase/lipoamidase: cobB.
- NAD+ <=> NADP+. NADPH + NAD+ + H+ <=> NADP+ + NADH + H+ (R13176, EC 7.1.1.1). Catalysed by proton-translocating NAD(P)+ transhydrogenase subunit beta: pntB (HAP28_11615).
- Nicotinamide D-ribonucleotide => Nicotinate D-ribonucleotide. Nicotinamide D-ribonucleotide + H2O <=> Nicotinate D-ribonucleotide + Ammonia (R02322, EC 3.5.1.42). Catalysed by nicotinamide-nucleotide amidase: pncC (HAP28_19915).
- Nicotinamide D-ribonucleotide => Nicotinamide-beta-riboside. Nicotinamide D-ribonucleotide + H2O <=> Nicotinamide-beta-riboside + Orthophosphate (R02323, EC 3.1.3.5). Catalysed by 5'-nucleotidase: nagD; 5'/3'-nucleotidase: surE.
- Nicotinamide-beta-riboside <=> Nicotinamide. Nicotinamide-beta-riboside + Orthophosphate <=> Nicotinamide + alpha-D-Ribose 1-phosphate (R02294, EC 2.4.2.1). Catalysed by purine-nucleoside phosphorylase: xapA; purine-nucleoside phosphorylase: deoD.
- Nicotinamide-beta-riboside => Nicotinamide D-ribonucleotide. ATP + Nicotinamide-beta-riboside <=> ADP + Nicotinamide D-ribonucleotide (R02324, EC 2.7.1.22). Catalysed by HTH-type transcriptional regulator, transcriptional repressor of NAD biosynthesis genes: nadR.

[Modules complete in this genome]
- NAD biosynthesis, aspartate => quinolinate => NAD (M00115)
